Cardiolipin Biosynthesis CL(a-13:0/a-17:0/i-15:0/a-17:0) (SMP0044452, PW045356)

Organism: Homo sapiens
Category: Disease

Reactions
1. NADH + Dihydroxyacetone phosphate + Hydrogen Ion => NAD + Glycerol 3-phosphate; catalysed by Glycerol-3-phosphate dehydrogenase [NAD(+)], cytoplasmic (GPD1)
2. Anteisotridecanoyl-CoA + Glycerol 3-phosphate => Coenzyme A + LPA(a-13:0/0:0); catalysed by Glycerol-3-phosphate acyltransferase 1, mitochondrial (GPAM)
3. Anteisoheptadecanoyl-CoA + LPA(a-13:0/0:0) => Coenzyme A + PA(a-13:0/a-17:0); catalysed by 1-acyl-sn-glycerol-3-phosphate acyltransferase epsilon (AGPAT5)
4. Cytidine triphosphate + PA(a-13:0/a-17:0) => CDP-DG(a-13:0/a-17:0) + Pyrophosphate; catalysed by Phosphatidate cytidylyltransferase 2 (CDS2); EC 2.7.7.41
5. CDP-DG(a-13:0/a-17:0) + Glycerol 3-phosphate => Cytidine monophosphate + PGP(a-13:0/a-17:0); catalysed by CDP-diacylglycerol--glycerol-3-phosphate 3-phosphatidyltransferase, mitochondrial (PGS1); EC 2.7.8.5
6. Water + PGP(a-13:0/a-17:0) => PG(a-13:0/a-17:0) + Phosphate; catalysed by Phosphatidylglycerophosphatase and protein-tyrosine phosphatase 1 (PTPMT1)
7. CDP-DG(i-15:0/a-17:0) + PG(a-13:0/a-17:0) => Cytidine monophosphate + CL(a-13:0/a-17:0/i-15:0/a-17:0); catalysed by Cardiolipin synthase (CRLS1)

Linked pathways
Glycolysis via Dihydroxyacetone phosphate

Proteins
Phosphatidate cytidylyltransferase 2 (CDS2, O95674); Cardiolipin synthase (CRLS1, Q9UJA2); CDP-diacylglycerol--glycerol-3-phosphate 3-phosphatidyltransferase, mitochondrial (PGS1, Q32NB8); Glycerol-3-phosphate acyltransferase 1, mitochondrial (GPAM, Q9HCL2); Glycerol-3-phosphate dehydrogenase [NAD(+)], cytoplasmic (GPD1, P21695); Phosphatidylglycerophosphatase and protein-tyrosine phosphatase 1 (PTPMT1, Q8WUK0); 1-acyl-sn-glycerol-3-phosphate acyltransferase epsilon (AGPAT5, Q9NUQ2)

Metabolites
Anteisoheptadecanoyl-CoA; Anteisotridecanoyl-CoA; CDP-DG(a-13:0/a-17:0); CDP-DG(i-15:0/a-17:0); CL(a-13:0/a-17:0/i-15:0/a-17:0); Coenzyme A; Cytidine monophosphate; Cytidine triphosphate; Dihydroxyacetone phosphate; Glycerol 3-phosphate; Hydrogen Ion; LPA(a-13:0/0:0); NAD; NADH; PA(a-13:0/a-17:0); PG(a-13:0/a-17:0); PGP(a-13:0/a-17:0); Phosphate; Pyrophosphate; Water

Description
Cardiolipin (CL) is an important component of the inner mitochondrial membrane where it constitutes about 20% of the total lipid composition. It is essential for the optimal function of numerous enzymes that are involved in mitochondrial energy metabolism. (Wikipedia) Cardiolipin biosynthesis occurs mainly in the mitochondria, but there also exists an alternative synthesis route for CDP-diacylglycerol that takes place in the endoplasmic reticulum. This second route may supplement this pathway. All membrane-localized enzymes are coloured dark green in the image. First, dihydroxyacetone phosphate (or glycerone phosphate) from glycolysis is used by the cytosolic enzyme glycerol-3-phosphate dehydrogenase [NAD(+)] to synthesize sn-glycerol 3-phosphate. Second, the mitochondrial outer membrane enzyme glycerol-3-phosphate acyltransferase esterifies an acyl-group to the sn-1 position of sn-glycerol 3-phosphate to form 1-acyl-sn-glycerol 3-phosphate (lysophosphatidic acid or LPA). Third, the enzyme 1-acyl-sn-glycerol-3-phosphate acyltransferase converts LPA into phosphatidic acid (PA or 1,2-diacyl-sn-glycerol 3-phosphate) by esterifying an acyl-group to the sn-2 position of the glycerol backbone. PA is then transferred to the inner mitochondrial membrane to continue cardiolipin synthesis. Fourth, magnesium-dependent phosphatidate cytidylyltransferase catalyzes the conversion of PA into CDP-diacylglycerol. Fifth, CDP-diacylglycerol--glycerol-3-phosphate 3-phosphatidyltransferase synthesizes phosphatidylglycerophosphate (PGP). Sixth, phosphatidylglycerophosphatase and protein-tyrosine phosphatase dephosphorylates PGP to form phosphatidylglycerol (PG). Last, cardiolipin synthase catalyzes the synthesis of cardiolipin by transferring a phosphatidyl group from a second CDP-diacylglycerol to PG. It requires a divalent metal cation cofactor. Newly synthesized cardiolipins undergo remodeling, a process carried out by the enzyme tafazzin. A mutated tafazzin gene disrupts this post-synthetic remodeling and causes Barth syndrome (BTHS), an X-linked human disease (PMID: 16973164). BTHS patients seem to lack acyl specificity and consequently, many potential cardiolipin species can exist (PMID: 16226238).

References
PMID 16678169, PMID 21173190, PMID 22409430, PMID 18238778, PMID 16460752, PMID 24549054, PMID 7772607, PMID 14702039, PMID 17974005